Amino acid metabolism: Cysteine and Methionine metabolism in an organism or community that the file does not name
Subsystem of iMK_draft05 (jdtibochab/sensitivityAnalysis), a genome-scale metabolic model of an organism or community that the file does not name. It holds 24 reactions and 48 genes.
The model file names no subsystems; reactions are grouped by the subsystem or pathway that their identifiers have in BiGG, VMH, KEGG or MetaCyc, so a group may be only a fragment of its pathway.

1. Serine O-acetyltransferase (SAT), EC 2.3.1.30
   Acetyl-CoA + L-Serine -> Coenzyme A + O-Acetyl-L-serine  (chloroplast)
   Genes: CylT007554-RA or CylT011062-RA or CylT011875-RA or CylT013736-RA or CylT015416-RA
   Note: Reaction included by getModelFromHomology

2. Cysteine synthase (CYSS_1_EXP_2), EC 2.5.1.47, 2.5.1.65
   Hydrogen sulfide + O-Acetyl-L-serine -> Acetate + L-Cysteine  (chloroplast)
   Genes: CylT007532-RA or CylT013674-RA or CylT021242-RA
   Note: Reaction included by getModelFromHomology

3. Cystathionine beta-lyase (CBL_m), EC 4.4.1.8
   H2O + L-Cystathionine -> Ammonium + L-Homocysteine + Pyruvate  (mitochondria)
   Genes: CylT009275-RA or CylT024086-RA
   Note: Reaction included by getModelFromHomology

4. 5-methylthioribose kinase (MTRK), EC 2.7.1.100
   5-Methylthio-D-ribose + ATP C10H12N5O13P3 -> 5-Methylthio-5-deoxy-D-ribose 1-phosphate + ADP C10H12N5O10P2 + H+  (cytosol)
   Genes: CylT021415-RA or CylT029909-RA
   Note: Reaction included by getModelFromHomology

5. 5-methylthioribose-1-phosphate isomerase (MTRI), EC 5.3.1.23
   5-Methylthio-5-deoxy-D-ribose 1-phosphate -> 5-Methylthio-5-deoxy-D-ribulose 1-phosphate  (cytosol)
   Genes: CylT021415-RA or CylT029909-RA
   Note: Reaction included by getModelFromHomology

6. 5-Methylthio-5-deoxy-D-ribulose 1-phosphate dehydratase (MDRPD), EC 4.2.1.109
   5-Methylthio-5-deoxy-D-ribulose 1-phosphate -> 2,3-diketo-5-methylthio-1-phosphopentane + H2O  (cytosol)
   Genes: CylT015996-RA
   Note: Reaction included by getModelFromHomology

7. Enolase-phosphatase E1 (ENOPH), EC 3.1.3.77, 3.1.3.87
   2,3-diketo-5-methylthio-1-phosphopentane + H2O -> 1,2-Dihydroxy-5-(methylthio)pent-1-en-3-one + Phosphate  (cytosol)
   Genes: CylT015996-RA
   Note: Reaction included by getModelFromHomology

8. 1;2-dihydroxy-3-keto-5-methylthiopentene dioxygenase (ARD), EC 1.13.11.54
   1,2-Dihydroxy-5-(methylthio)pent-1-en-3-one + O2 -> 2-keto-4-methylthiobutyrate + Formate + 2 H+  (cytosol)
   Genes: CylT008208-RA
   Note: Reaction included by getModelFromHomology

9. 2-keto-4-methylthiobutyrate transamination (UNK3), EC 2.6.1.5, 2.6.1.57
   2-Oxoglutarate + L-Methionine <-> 2-keto-4-methylthiobutyrate + L-Glutamate  (cytosol)
   Genes: CylT005740-RA or CylT027865-RA
   Note: Reaction included by getModelFromHomology

10. Cysteine transaminase (CYSTA), EC 2.6.1.1, 2.6.1.3
   2-Oxoglutarate + L-Cysteine <-> L-Glutamate + Mercaptopyruvate  (cytosol)
   Genes: CylT002080-RA or CylT007586-RA or CylT010900-RA or CylT026403-RA
   Note: Reaction included by getModelFromHomology

11. 3-mercaptopyruvate sulfurtransferase (MCPST_c), EC 2.8.1.2
   Hydrogen cyanide + Mercaptopyruvate -> Pyruvate + Thiocyanate  (cytosol)
   Genes: CylT018513-RA
   Note: Reaction included by getModelFromHomology

12. Methylthioadenosine nucleosidase - adenosylhomocysteine nucleosidase (MTAN_m), EC 3.2.2.16, 3.2.2.9
   5-Methylthioadenosine + H2O -> 5-Methylthio-D-ribose + Adenine  (mitochondria)
   Genes: CylT021142-RA
   Note: Reaction included by getModelFromHomology

13. Cysteine synthase, mitochondria (CYSS_m), EC 2.5.1.47, 2.5.1.65
   Hydrogen sulfide + O-Acetyl-L-serine -> Acetate + L-Cysteine  (mitochondria)
   Genes: CylT010070-RA or CylT013398-RA or CylT023532-RA or CylT025807-RA
   Note: Reaction included by getModelFromHomology

14. Homoserine acetyltransferase (HSAT_m)
   Acetyl-CoA + L-Homoserine <-> Coenzyme A + O Acetyl L homoserine C6H11NO4  (mitochondria)
   Genes: CylT019322-RA
   Note: Reaction included by getModelFromHomology

15. O-aceytlhomoserine thiol lyase (AHSERL2_1)
   Hydrogen sulfide + O Acetyl L homoserine C6H11NO4 -> Acetate + L-Homocysteine  (cytosol)
   Genes: CylT007545-RA or CylT011138-RA or CylT011890-RA or CylT013144-RA
   Note: Reaction included by getModelFromHomology

16. Adenosylhomocysteinase (AHCi), EC 3.3.1.1
   Adenosine + L-Homocysteine <-> H2O + S-Adenosyl-L-homocysteine  (cytosol)
   Genes: CylT004316-RA or CylT004981-RA or CylT007222-RA or CylT011526-RA or CylT013300-RA or CylT020628-RA
   Note: Reaction included by getModelFromHomology

17. Cystathionine beta synthase (CYSTS), EC 4.2.1.22
   L-Homocysteine + L-Serine -> H2O + L-Cystathionine  (cytosol)
   Genes: CylT013398-RA or CylT023532-RA or CylT025807-RA
   Note: Reaction included by getModelFromHomology

18. Cystathionine g lyase (CYSTGL), EC 4.4.1.1
   H2O + L-Cystathionine -> 2-Oxobutanoate + Ammonium + L-Cysteine  (cytosol)
   Genes: CylT004472-RA
   Note: Reaction included by getModelFromHomology

19. Methionine synthase (METS_1), EC 2.1.1.13
   5-Methyltetrahydrofolate + L-Homocysteine <-> 5,6,7,8-Tetrahydrofolate + L-Methionine  (cytosol)
   Genes: CylT014527-RA

20. Methionine adenosyltransferase (METAT), EC 2.5.1.6
   ATP C10H12N5O13P3 + H2O + L-Methionine -> Diphosphate + Phosphate + S-Adenosyl-L-methionine  (cytosol)
   Genes: CylT004764-RA or CylT006134-RA or CylT007405-RA or CylT011233-RA or CylT017811-RA or CylT026678-RA

21. 1-aminocyclopropane-1-carboxylate synthase (ACPCS), EC 4.4.1.14
   S-Adenosyl-L-methionine -> 1-Aminocyclopropane-1-carboxylate + 5-Methylthioadenosine + H+  (cytosol)
   Genes: CylT003543-RA
   Note: Reaction included by getModelFromHomology

22. L-serine hydro-lyase (adding hydrogen sulfide, L-cysteine-forming) (SHL_c)
   H+ + Hydrogen sulfide + L-Serine -> H2O + L-Cysteine  (cytosol)
   Genes: CylT013398-RA or CylT023532-RA or CylT025807-RA
   Note: Reaction included by getModelFromHomology

23. Aminocyclopropanecarboxylate synthase (ACCS_h)
   S-Adenosyl-L-methionine -> 1-Aminocyclopropane-1-carboxylate + 5-Methylthioadenosine + H+  (chloroplast)
   Genes: CylT008292-RA
   Note: Reaction included by getModelFromHomology

24. 3-mercaptopyruvate sulfurtransferase (MCPST_m), EC 2.8.1.2
   Hydrogen cyanide + Mercaptopyruvate -> Pyruvate + Thiocyanate  (mitochondria)
   Genes: CylT014686-RA
   Note: Reaction included by getModelFromHomology

Genes: CylT007554-RA, CylT011062-RA, CylT011875-RA, CylT013736-RA, CylT015416-RA, CylT004316-RA, CylT004981-RA, CylT007222-RA, CylT011526-RA, CylT013300-RA, CylT020628-RA, CylT009275-RA, CylT024086-RA, CylT021415-RA, CylT029909-RA, CylT021142-RA, CylT010070-RA, CylT013398-RA, CylT023532-RA, CylT025807-RA, CylT019322-RA, CylT007545-RA, CylT011138-RA, CylT011890-RA, CylT013144-RA, CylT004472-RA, CylT003543-RA, CylT008292-RA, CylT015996-RA, CylT008208-RA, CylT005740-RA, CylT027865-RA, CylT002080-RA, CylT007586-RA, CylT010900-RA, CylT026403-RA, CylT018513-RA, CylT014686-RA, CylT007532-RA, CylT013674-RA, CylT021242-RA, CylT004764-RA, CylT006134-RA, CylT007405-RA, CylT011233-RA, CylT017811-RA, CylT026678-RA, CylT014527-RA